Pathway: 2-Oxocarboxylic acid metabolism - Xylella fastidiosa Hib4
KEGG pathway xfh01210
Organism: Xylella fastidiosa Hib4 (Prokaryotes > Bacteria > other Gammaproteobacteria > Xylella)
Genes are placed on KEGG's reference pathway by orthology. The organism may not use every step.
Class: Pathway map

Valine/isoleucine biosynthesis, pyruvate => valine / 2-oxobutanoate => isoleucine (module M00019, complete in this genome):
1. Pyruvate => (S)-2-Acetolactate. (S)-2-Acetolactate + CO2 <=> 2 Pyruvate (R00226, EC 2.2.1.6). Catalysed by acetolactate synthase I/II/III large subunit: XFHB_06205; acetolactate synthase II small subunit: XFHB_06210.
2. (S)-2-Acetolactate <=> 3-Hydroxy-3-methyl-2-oxobutanoic acid (R05071, EC 1.1.1.86). Catalysed by ketol-acid reductoisomerase: ilvC (XFHB_06200).
3. 3-Hydroxy-3-methyl-2-oxobutanoic acid => (R)-2,3-Dihydroxy-3-methylbutanoate. (R)-2,3-Dihydroxy-3-methylbutanoate + NADP+ <=> 3-Hydroxy-3-methyl-2-oxobutanoic acid + NADPH + H+ (R04440, EC 1.1.1.86). Catalysed by ketol-acid reductoisomerase: ilvC.
- Alternative to steps 2-3: (S)-2-Acetolactate => (R)-2,3-Dihydroxy-3-methylbutanoate. (R)-2,3-Dihydroxy-3-methylbutanoate + NADP+ <=> (S)-2-Acetolactate + NADPH + H+ (R04439, EC 1.1.1.86). Catalysed by ketol-acid reductoisomerase: ilvC.
4. (R)-2,3-Dihydroxy-3-methylbutanoate => 3-Methyl-2-oxobutanoic acid. (R)-2,3-Dihydroxy-3-methylbutanoate <=> 3-Methyl-2-oxobutanoic acid + H2O (R04441, EC 4.2.1.9). Catalysed by dihydroxy-acid dehydratase: ilvD (XFHB_00390).
5. 3-Methyl-2-oxobutanoic acid <=> L-Valine. L-Valine + 2-Oxoglutarate <=> 3-Methyl-2-oxobutanoic acid + L-Glutamate (R01214, EC 2.6.1.42). Catalysed by branched-chain amino acid aminotransferase: XFHB_05395.
6. New starting compound: 2-Oxobutanoate => (S)-2-Aceto-2-hydroxybutanoate. Pyruvate + 2-Oxobutanoate <=> (S)-2-Aceto-2-hydroxybutanoate + CO2 (R08648, EC 2.2.1.6). Catalysed by acetolactate synthase I/II/III large subunit: XFHB_06205; acetolactate synthase II small subunit: XFHB_06210.
7. (S)-2-Aceto-2-hydroxybutanoate <=> (R)-3-Hydroxy-3-methyl-2-oxopentanoate (R05069, EC 1.1.1.86). Catalysed by ketol-acid reductoisomerase: ilvC.
8. (R)-3-Hydroxy-3-methyl-2-oxopentanoate => (R)-2,3-Dihydroxy-3-methylpentanoate. (R)-2,3-Dihydroxy-3-methylpentanoate + NADP+ <=> (R)-3-Hydroxy-3-methyl-2-oxopentanoate + NADPH + H+ (R05068, EC 1.1.1.86). Catalysed by ketol-acid reductoisomerase: ilvC.
9. (R)-2,3-Dihydroxy-3-methylpentanoate => (S)-3-Methyl-2-oxopentanoic acid. (R)-2,3-Dihydroxy-3-methylpentanoate <=> (S)-3-Methyl-2-oxopentanoic acid + H2O (R05070, EC 4.2.1.9). Catalysed by dihydroxy-acid dehydratase: ilvD.
10. (S)-3-Methyl-2-oxopentanoic acid <=> L-Isoleucine. L-Isoleucine + 2-Oxoglutarate <=> (S)-3-Methyl-2-oxopentanoic acid + L-Glutamate (R02199, EC 2.6.1.42). Catalysed by branched-chain amino acid aminotransferase: XFHB_05395.

Citrate cycle, first carbon oxidation, oxaloacetate => 2-oxoglutarate (module M00010, complete in this genome):
1. Oxaloacetate + Acetyl-CoA => Citrate. Citrate + CoA <=> Acetyl-CoA + H2O + Oxaloacetate (R00351, EC 2.3.3.1). Catalysed by citrate synthase: gltA (XFHB_04515).
2. Citrate => Isocitrate. Citrate <=> cis-Aconitate + H2O (R01325, EC 4.2.1.3). Catalysed by aconitate hydratase: acnA (XFHB_01190); aconitate hydratase 2 / 2-methylisocitrate dehydratase: acnB (XFHB_01205). Then: Isocitrate <=> cis-Aconitate + H2O (R01900, EC 4.2.1.3). Catalysed by aconitate hydratase: acnA; aconitate hydratase 2 / 2-methylisocitrate dehydratase: acnB. Alternatively: Citrate <=> Isocitrate (R01324, EC 4.2.1.3). Catalysed by aconitate hydratase: acnA; aconitate hydratase 2 / 2-methylisocitrate dehydratase: acnB.
3. Isocitrate => 2-Oxoglutarate. Isocitrate + NADP+ <=> Oxalosuccinate + NADPH + H+ (R01899, EC 1.1.1.42). Catalysed by isocitrate dehydrogenase: XFHB_12535. Then: Oxalosuccinate <=> 2-Oxoglutarate + CO2 (R00268, EC 1.1.1.42). Catalysed by isocitrate dehydrogenase: XFHB_12535. Alternatively: Isocitrate + NADP+ <=> 2-Oxoglutarate + CO2 + NADPH + H+ (R00267, EC 1.1.1.42). Catalysed by isocitrate dehydrogenase: XFHB_12535. Alternatively: Isocitrate + NAD+ <=> 2-Oxoglutarate + CO2 + NADH + H+ (R00709, EC 1.1.1.41). Catalysed by isocitrate dehydrogenase (NAD+): XFHB_12125.

Ornithine biosynthesis, glutamate => ornithine (module M00028, complete in this genome):
1. L-Glutamate => N-Acetyl-L-glutamate. Acetyl-CoA + L-Glutamate <=> CoA + N-Acetyl-L-glutamate (R00259, EC 2.3.1.1). Catalysed by bifunctional N-acetylglutamate synthase/kinase: XFHB_10435.
2. N-Acetyl-L-glutamate => N-Acetyl-L-glutamate 5-phosphate. ATP + N-Acetyl-L-glutamate <=> ADP + N-Acetyl-L-glutamate 5-phosphate (R02649, EC 2.7.2.8). Catalysed by bifunctional N-acetylglutamate synthase/kinase: XFHB_10435.
3. N-Acetyl-L-glutamate 5-phosphate => N-Acetyl-L-glutamate 5-semialdehyde. N-Acetyl-L-glutamate 5-semialdehyde + Orthophosphate + NADP+ <=> N-Acetyl-L-glutamate 5-phosphate + NADPH + H+ (R03443, EC 1.2.1.38). Catalysed by N-acetyl-gamma-glutamyl-phosphate reductase: XFHB_10430.
4. N-Acetyl-L-glutamate 5-semialdehyde => N-Acetylornithine. N-Acetylornithine + 2-Oxoglutarate <=> N-Acetyl-L-glutamate 5-semialdehyde + L-Glutamate (R02283, EC 2.6.1.11). Catalysed by acetylornithine/N-succinyldiaminopimelate aminotransferase: XFHB_04040.
5. N-Acetylornithine => L-Ornithine. N-Acetylornithine + H2O <=> Acetate + L-Ornithine (R00669, EC 3.5.1.16). Catalysed by acetylornithine deacetylase: XFHB_10440.

Leucine biosynthesis, 2-oxoisovalerate => 2-oxoisocaproate (module M00432, complete in this genome):
1. 3-Methyl-2-oxobutanoic acid + Acetyl-CoA => alpha-Isopropylmalate. alpha-Isopropylmalate + CoA <=> Acetyl-CoA + 3-Methyl-2-oxobutanoic acid + H2O (R01213, EC 2.3.3.13). Catalysed by 2-isopropylmalate synthase: XFHB_06220.
2. alpha-Isopropylmalate => (2R,3S)-3-Isopropylmalate. alpha-Isopropylmalate <=> 2-Isopropylmaleate + H2O (R03968, EC 4.2.1.33). Catalysed by 3-isopropylmalate/(R)-2-methylmalate dehydratase large subunit: leuC (XFHB_03240); 3-isopropylmalate/(R)-2-methylmalate dehydratase small subunit: leuD (XFHB_03245). Then: (2R,3S)-3-Isopropylmalate <=> 2-Isopropylmaleate + H2O (R04001, EC 4.2.1.33). Catalysed by 3-isopropylmalate/(R)-2-methylmalate dehydratase large subunit: leuC; 3-isopropylmalate/(R)-2-methylmalate dehydratase small subunit: leuD.
3. (2R,3S)-3-Isopropylmalate => 4-Methyl-2-oxopentanoate. (2R,3S)-3-Isopropylmalate + NAD+ <=> (2S)-2-Isopropyl-3-oxosuccinate + NADH + H+ (R04426, EC 1.1.1.85). Catalysed by 3-isopropylmalate dehydrogenase: leuB (XFHB_03250). Then: 4-Methyl-2-oxopentanoate + CO2 <=> (2S)-2-Isopropyl-3-oxosuccinate (R01652). Non-enzymatic.

Isoleucine biosynthesis, pyruvate => 2-oxobutanoate (module M00535, partly present):
1. Pyruvate => (R)-2-Methylmalate. Reaction R07399. No gene is listed for this step.
2. (R)-2-Methylmalate => 2-Methylmaleate. (R)-2-Methylmalate <=> 2-Methylmaleate + H2O (R03896, EC 4.2.1.35). Catalysed by 3-isopropylmalate/(R)-2-methylmalate dehydratase large subunit: leuC; 3-isopropylmalate/(R)-2-methylmalate dehydratase small subunit: leuD.
3. 2-Methylmaleate => D-erythro-3-Methylmalate. 2-Methylmaleate + H2O <=> D-erythro-3-Methylmalate (R03898, EC 4.2.1.35). Catalysed by 3-isopropylmalate/(R)-2-methylmalate dehydratase large subunit: leuC; 3-isopropylmalate/(R)-2-methylmalate dehydratase small subunit: leuD.
4. D-erythro-3-Methylmalate => 2-Oxobutanoate. 2-Oxobutanoate + CO2 + NADH + H+ <=> D-erythro-3-Methylmalate + NAD+ (R00994, EC 1.1.1.85). Catalysed by 3-isopropylmalate dehydrogenase: leuB.

Further reactions:
- 4-Phospho-L-aspartate => L-Aspartate 4-semialdehyde. L-Aspartate 4-semialdehyde + Orthophosphate + NADP+ <=> 4-Phospho-L-aspartate + NADPH + H+ (R02291, EC 1.2.1.11). Catalysed by aspartate-semialdehyde dehydrogenase: XFHB_08925.
- 2-Oxoglutarate <=> L-Glutamate. L-Alanine + 2-Oxoglutarate <=> Pyruvate + L-Glutamate (R00258, EC 2.6.1.2). Catalysed by alanine-synthesizing transaminase: XFHB_03170.
- 2-Oxoglutarate => Succinyl-CoA. 2-Oxoglutarate + CoA + NAD+ <=> Succinyl-CoA + CO2 + NADH + H+ (R08549, EC 1.2.1.105). Catalysed by 2-oxoglutarate dehydrogenase E1 component: sucA (XFHB_04580); dihydrolipoyl dehydrogenase: lpdA (XFHB_04565), lpdA (XFHB_11015); 2-oxoglutarate dehydrogenase E2 component (dihydrolipoamide succinyltransferase): sucB (XFHB_04575).
- 2-Oxoadipate => Glutaryl-CoA. 2-Oxoadipate + CoA + NAD+ <=> Glutaryl-CoA + CO2 + NADH + H+ (R01933, EC 1.2.1.-). Catalysed by dihydrolipoyl dehydrogenase: lpdA; 2-oxoglutarate dehydrogenase E2 component (dihydrolipoamide succinyltransferase): sucB.
- Pyruvate => Acetyl-CoA. Pyruvate + CoA + NAD+ <=> Acetyl-CoA + CO2 + NADH + H+ (R00209, EC 1.2.1.104). Catalysed by pyruvate dehydrogenase E1 component: aceE (XFHB_02720); dihydrolipoyl dehydrogenase: lpdA; pyruvate dehydrogenase E2 component (dihydrolipoyllysine-residue acetyltransferase): aceF (XFHB_11010).
- 3-Methyl-2-oxobutanoic acid => 2-Methylpropanoyl-CoA. 3-Methyl-2-oxobutanoic acid + CoA + NAD+ <=> 2-Methylpropanoyl-CoA + CO2 + NADH + H+ (R01210, EC 1.2.1.25). Catalysed by dihydrolipoyl dehydrogenase: lpdA.
- 2-Oxobutanoate <=> (S)-2-Aminobutanoate. (S)-2-Aminobutanoate + 2-Oxoglutarate <=> 2-Oxobutanoate + L-Glutamate (R10991, EC 2.6.1.42). Catalysed by branched-chain amino acid aminotransferase: XFHB_05395.
- (S)-3-Methyl-2-oxopentanoic acid => (S)-2-Methylbutanoyl-CoA. (S)-3-Methyl-2-oxopentanoic acid + CoA + NAD+ <=> (S)-2-Methylbutanoyl-CoA + CO2 + NADH + H+ (R03171, EC 1.2.1.25). Catalysed by dihydrolipoyl dehydrogenase: lpdA.
- alpha-Isopropylmalate => (2R,3S)-3-Isopropylmalate. (2R,3S)-3-Isopropylmalate <=> alpha-Isopropylmalate (R10170, EC 4.2.1.33). Catalysed by 3-isopropylmalate/(R)-2-methylmalate dehydratase large subunit: leuC; 3-isopropylmalate/(R)-2-methylmalate dehydratase small subunit: leuD.
- (2R,3S)-3-Isopropylmalate => 4-Methyl-2-oxopentanoate. (2R,3S)-3-Isopropylmalate + NAD+ <=> 4-Methyl-2-oxopentanoate + CO2 + NADH + H+ (R10052, EC 1.1.1.85). Catalysed by 3-isopropylmalate dehydrogenase: leuB.
- 4-Methyl-2-oxopentanoate <=> L-Leucine. L-Leucine + 2-Oxoglutarate <=> 4-Methyl-2-oxopentanoate + L-Glutamate (R01090, EC 2.6.1.42). Catalysed by branched-chain amino acid aminotransferase: XFHB_05395.
- 4-Methyl-2-oxopentanoate => 3-Methylbutanoyl-CoA. 4-Methyl-2-oxopentanoate + CoA + NAD+ <=> 3-Methylbutanoyl-CoA + CO2 + NADH + H+ (R01651, EC 1.2.1.25). Catalysed by dihydrolipoyl dehydrogenase: lpdA.
- 2-(2'-Methylthio)ethylmalic acid <=> 3-(2'-Methylthio)ethylmalic acid (R08620, EC 4.2.1.170). Catalysed by 3-isopropylmalate/(R)-2-methylmalate dehydratase large subunit: leuC.
- Links 2-Oxo-5-methylthiopentanoic acid and Homomethionine. 2-Oxo-5-methylthiopentanoic acid + L-Amino acid <=> Homomethionine + 2-Oxo acid (R08622, EC 2.6.1.-). Catalysed by branched-chain amino acid aminotransferase: XFHB_05395.
- 2-(3'-Methylthio)propylmalic acid <=> 3-(3'-Methylthio)propylmalic acid (R08624, EC 4.2.1.170). Catalysed by 3-isopropylmalate/(R)-2-methylmalate dehydratase large subunit: leuC.
- Links 2-Oxo-6-methylthiohexanoic acid and Dihomomethionine. 2-Oxo-6-methylthiohexanoic acid + L-Amino acid <=> Dihomomethionine + 2-Oxo acid (R08626, EC 2.6.1.-). Catalysed by branched-chain amino acid aminotransferase: XFHB_05395.
- 2-(4'-Methylthio)butylmalic acid <=> 3-(4'-Methylthio)butylmalic acid (R08628, EC 4.2.1.170). Catalysed by 3-isopropylmalate/(R)-2-methylmalate dehydratase large subunit: leuC.
- 2-(5'-Methylthio)pentylmalic acid <=> 3-(5'-Methylthio)pentylmalic acid (R08634, EC 4.2.1.170). Catalysed by 3-isopropylmalate/(R)-2-methylmalate dehydratase large subunit: leuC.
- 2-(6'-Methylthio)hexylmalic acid <=> 3-(6'-Methylthio)hexylmalic acid (R08641, EC 4.2.1.170). Catalysed by 3-isopropylmalate/(R)-2-methylmalate dehydratase large subunit: leuC.
- 2-(7'-Methylthio)heptylmalic acid <=> 3-(7'-Methylthio)heptylmalic acid (R08645, EC 4.2.1.170). Catalysed by 3-isopropylmalate/(R)-2-methylmalate dehydratase large subunit: leuC.

Modules complete in this genome:
- Valine/isoleucine biosynthesis, pyruvate => valine / 2-oxobutanoate => isoleucine (M00019)
- Ornithine biosynthesis, glutamate => ornithine (M00028)
- Citrate cycle, first carbon oxidation, oxaloacetate => 2-oxoglutarate (M00010)
- Citrate cycle, second carbon oxidation, 2-oxoglutarate => oxaloacetate (M00011)
- Leucine biosynthesis, 2-oxoisovalerate => 2-oxoisocaproate (M00432)
- Pyruvate oxidation, pyruvate => acetyl-CoA (M00307)
